One subsystem of AGORA 1.03 Proteus penneri ATCC 35198, a genome-scale metabolic model of Proteus penneri ATCC 35198: 3 reactions and 3 genes.

1. 6-phospho-3-hexuloisomerase
   D-arabino-6-Phospho-hex-3-ulose ⇌ D-Fructose 6-phosphate  (cytosol)
   Genes: g.1703.peg.3278

2. formaldehyde dehydrogenase, EC 1.1.1, 1.1.1.284
   hydroxymethylglutathione + NAD+ ⇌ S-formylglutathionate(1-) + H+ + NADH  (cytosol)
   Genes: g.1703.peg.4434 or g.1703.peg.4327

3. S-(hydroxymethyl)glutathione:NADP+ oxidoreductase
   S-(hydroxymethyl)glutathione(1-) + NADP+ ⇌ S-formylglutathionate(1-) + H+ + NADPH  (cytosol)
   Genes: g.1703.peg.4434 or g.1703.peg.4327

Subsystem: Methane metabolism